# Cardiolipin Biosynthesis CL(a-13:0/23:0/24:0/a-25:0) (SMP0345051)

Organism: Mus musculus
Category: Metabolite Pathway / Metabolic

## Summary
Cardiolipin (CL) is an important component of the inner mitochondrial membrane where it constitutes about 20% of the total lipid composition. It is essential for the optimal function of numerous enzymes that are involved in mitochondrial energy metabolism (Wikipedia). Cardiolipin biosynthesis occurs mainly in the mitochondria, but there also exists an alternative synthesis route for CDP-diacylglycerol that takes place in the endoplasmic reticulum. This second route may supplement this pathway. All membrane-localized enzymes are coloured dark green in the image. First, dihydroxyacetone phosphate (or glycerone phosphate) from glycolysis is used by the cytosolic enzyme glycerol-3-phosphate dehydrogenase [NAD(+)] to synthesize sn-glycerol 3-phosphate. Second, the mitochondrial outer membrane enzyme glycerol-3-phosphate acyltransferase esterifies an acyl-group to the sn-1 position of sn-glycerol 3-phosphate to form 1-acyl-sn-glycerol 3-phosphate (lysophosphatidic acid or LPA). Third, the enzyme 1-acyl-sn-glycerol-3-phosphate acyltransferase converts LPA into phosphatidic acid (PA or 1,2-diacyl-sn-glycerol 3-phosphate) by esterifying an acyl-group to the sn-2 position of the glycerol backbone. PA is then transferred to the inner mitochondrial membrane to continue cardiolipin synthesis. Fourth, magnesium-dependent phosphatidate cytidylyltransferase catalyzes the conversion of PA into CDP-diacylglycerol. Fifth, CDP-diacylglycerol--glycerol-3-phosphate 3-phosphatidyltransferase synthesizes phosphatidylglycerophosphate (PGP). Sixth, phosphatidylglycerophosphatase and protein-tyrosine phosphatase dephosphorylates PGP to form phosphatidylglycerol (PG). Last, cardiolipin synthase catalyzes the synthesis of cardiolipin by transferring a phosphatidyl group from a second CDP-diacylglycerol to PG. It requires a divalent metal cation cofactor.

## Reactions among these elements
1. Dihydroxyacetone phosphate + NADH => Glycerol 3-phosphate + NAD; enzyme: Glycerol-3-phosphate dehydrogenase [NAD(+)], cytoplasmic (Gpd1)
2. Anteisotridecanoyl-CoA + Glycerol 3-phosphate => Coenzyme A + LysoPA(a-13:0/0:0); enzyme: Glycerol-3-phosphate acyltransferase

## Proteins
Glycerol-3-phosphate dehydrogenase [NAD(+)], cytoplasmic (Gpd1, P13707); Glycerol-3-phosphate dehydrogenase [NAD(+)], cytoplasmic (Gpd1, Q5DTS5); 1-Acyl-sn-glycerol-3-phosphate acyltransferase epsilon (Agpat5, Q9D1E8); 1-acyl-sn-glycerol-3-phosphate acyltransferase epsilon (Agpat5, Q8CGN6); Phosphatidate cytidylyltransferase 2 (Cds2, Q99L43); Phosphatidate cytidylyltransferase 2 (Cds2, Q6NSU1); CDP-diacylglycerol--glycerol-3-phosphate 3-phosphatidyltransferase, mitochondrial (Pgs1, Q8BHF7); CDP-diacylglycerol--glycerol-3-phosphate 3-phosphatidyltransferase, mitochondrial (Pgs1, Q8R4R7); Phosphatidylglycerophosphatase and protein-tyrosine phosphatase 1 (Ptpmt1, Q66GT5); Phosphatidylglycerophosphatase and protein-tyrosine phosphatase 1 (Ptpmt1, Q9D622); Glycerol-3-phosphate acyltransferase; Cardiolipin synthase

## Genes in the diagram
Gpam, Crls1

## Metabolites
Anteisotridecanoyl-CoA; Coenzyme A; Cytidine monophosphate; Cytidine triphosphate; Dihydroxyacetone phosphate; Glycerol 3-phosphate; Hydrogen Ion; LysoPA(a-13:0/0:0); NAD; NADH; PG(16:0/16:0); Phosphate; Pyrophosphate; Water

## References
PMID 3027100, PMID 3755721, PMID 3015943, PMID 1721057, PMID 16682971, PMID 16141072